Path2Models BMID000000141067: D-Alanine metabolism
Organism: Actinoplanes missouriensis (strain ATCC 14538 / DSM 43046 / CBS 188.64 / JCM 3121 / NCIMB 12654 / NBRC 102363 / 431)
2 reactions and 3 genes.
The model assigns no subsystems; reactions are grouped by the KEGG pathway of their KEGG reaction, so a group may be only a fragment of its pathway. Arrows are two-way because the pipeline did not curate directions.

reaction | equation | compartment | EC | gene rule | PMID
D-alanine:D-alanine ligase (ADP-forming) | H(+) + D-alanyl-D-alanine + ADP + phosphate ⇌ 2 D-alanine zwitterion + ATP | intracellular | 6.3.2.4 | AMIS_70830 or AMIS_81160 | -
alanine racemase | D-alanine zwitterion ⇌ L-alanine zwitterion | intracellular | 5.1.1.1 | AMIS_6660 | -

Genes: AMIS_70830, AMIS_81160, AMIS_6660